Metabolic pathways - Citrobacter amalonaticus Y19 (part 5 of 10)
KEGG pathway cama01100
Organism: Citrobacter amalonaticus Y19 (Prokaryotes > Bacteria > Enterobacteria > Citrobacter)
The steps and any description are KEGG's general ones. This genome's genes are matched to them by orthology.

## Glycine cleavage system (module M00621, complete in this genome)
4) From the substrate of step 2: Glycine + Tetrahydrofolate <=> Ammonia + 5,10-Methylenetetrahydrofolate. Glycine + Tetrahydrofolate + NAD+ <=> 5,10-Methylenetetrahydrofolate + Ammonia + CO2 + NADH + H+ (R01221, EC 1.4.1.27). Catalysed by glycine cleavage system P protein (glycine dehydrogenase): F384_15995; dihydrolipoyl dehydrogenase: F384_00585; glycine cleavage system T protein (aminomethyltransferase): gcvT; glycine cleavage system H protein: F384_16000.

## Galactose degradation, Leloir pathway, galactose => alpha-D-glucose-1P (module M00632, complete in this genome)
1) D-Galactose <=> alpha-D-Galactose (R10619, EC 5.1.3.3). Catalysed by aldose 1-epimerase: galM (F384_03420), F384_13975, F384_20985.
2) alpha-D-Galactose <=> alpha-D-Galactose 1-phosphate. ATP + alpha-D-Galactose <=> ADP + alpha-D-Galactose 1-phosphate (R01092, EC 2.7.1.6). Catalysed by galactokinase: F384_03425.
3) alpha-D-Galactose 1-phosphate + UDP-glucose <=> UDP-alpha-D-galactose + D-Glucose 1-phosphate. UDP-glucose + alpha-D-Galactose 1-phosphate <=> D-Glucose 1-phosphate + UDP-alpha-D-galactose (R00955, EC 2.7.7.12). Catalysed by UDPglucose--hexose-1-phosphate uridylyltransferase: F384_03430.
4) UDP-alpha-D-galactose <=> UDP-glucose. UDP-glucose <=> UDP-alpha-D-galactose (R00291, EC 5.1.3.2). Catalysed by UDP-glucose 4-epimerase: F384_03435.

## Leucine biosynthesis, 2-oxoisovalerate => 2-oxoisocaproate (module M00432, complete in this genome)
1) 3-Methyl-2-oxobutanoic acid + Acetyl-CoA <=> alpha-Isopropylmalate. alpha-Isopropylmalate + CoA <=> Acetyl-CoA + 3-Methyl-2-oxobutanoic acid + H2O (R01213, EC 2.3.3.13). Catalysed by 2-isopropylmalate synthase: F384_00385.
2) alpha-Isopropylmalate => (2R,3S)-3-Isopropylmalate. alpha-Isopropylmalate <=> 2-Isopropylmaleate + H2O (R03968, EC 4.2.1.33). Catalysed by 3-isopropylmalate/(R)-2-methylmalate dehydratase large subunit: F384_00375; 3-isopropylmalate/(R)-2-methylmalate dehydratase small subunit: leuD (F384_00370). Then: (2R,3S)-3-Isopropylmalate <=> 2-Isopropylmaleate + H2O (R04001, EC 4.2.1.33). Catalysed by 3-isopropylmalate/(R)-2-methylmalate dehydratase large subunit: F384_00375; 3-isopropylmalate/(R)-2-methylmalate dehydratase small subunit: leuD.
3) (2R,3S)-3-Isopropylmalate <=> 4-Methyl-2-oxopentanoate. (2R,3S)-3-Isopropylmalate + NAD+ <=> (2S)-2-Isopropyl-3-oxosuccinate + NADH + H+ (R04426, EC 1.1.1.85). Catalysed by 3-isopropylmalate dehydrogenase: F384_00380. Then: 4-Methyl-2-oxopentanoate + CO2 <=> (2S)-2-Isopropyl-3-oxosuccinate (R01652). Non-enzymatic.

## Fatty acid biosynthesis, initiation (module M00082, complete in this genome)
1) Acetyl-CoA <=> Malonyl-CoA. ATP + Acetyl-CoA + HCO3- <=> ADP + Orthophosphate + Malonyl-CoA (R00742, EC 6.4.1.2). Catalysed by acetyl-CoA carboxylase, biotin carboxylase subunit: F384_17890; acetyl-CoA carboxylase carboxyl transferase subunit alpha: F384_00960; acetyl-CoA carboxylase carboxyl transferase subunit beta: F384_12385; acetyl-CoA carboxylase biotin carboxyl carrier protein: F384_17885.
2) Malonyl-CoA <=> Malonyl-[acyl-carrier protein]. Malonyl-CoA + Acyl-carrier protein <=> CoA + Malonyl-[acyl-carrier protein] (R01626, EC 2.3.1.39). Catalysed by [acyl-carrier-protein] S-malonyltransferase: F384_05415.
3) From the substrate of step 1: Acetyl-CoA <=> Acetyl-[acyl-carrier protein]. Reaction R01624. No gene is listed for this step.
4) Acetyl-[acyl-carrier protein] + Malonyl-[acyl-carrier protein] <=> Acetoacetyl-[acp]. Reaction R04355 (F384_12435, F384_18915, F384_05430, F384_18930, F384_23100), as in step 1 of module M00083.
* Alternative to steps 3-4: Acetyl-CoA + Malonyl-[acyl-carrier protein] <=> Acetoacetyl-[acp]. Acetyl-CoA + Malonyl-[acyl-carrier protein] <=> Acetoacetyl-[acp] + CoA + CO2 (R10707, EC 2.3.1.180). Catalysed by 3-oxoacyl-[acyl-carrier-protein] synthase III: F384_05410.

## Pyruvate oxidation, pyruvate => acetyl-CoA (module M00307, complete in this genome)
1) Pyruvate + Thiamin diphosphate => 2-(alpha-Hydroxyethyl)thiamine diphosphate. Pyruvate + Thiamin diphosphate <=> 2-(alpha-Hydroxyethyl)thiamine diphosphate + CO2 (R00014, EC 1.2.4.1, 2.2.1.6). Catalysed by pyruvate dehydrogenase E1 component: aceE (F384_00575); acetolactate synthase I/II/III large subunit: F384_00395, F384_20070, F384_20480; acetolactate synthase I/III small subunit: ilvH, F384_20065; acetolactate synthase II small subunit: ilvM.
2) 2-(alpha-Hydroxyethyl)thiamine diphosphate + Enzyme N6-(lipoyl)lysine <=> [Dihydrolipoyllysine-residue acetyltransferase] S-acetyldihydrolipoyllysine + Thiamin diphosphate (R03270, EC 1.2.4.1). Catalysed by pyruvate dehydrogenase E1 component: aceE.
3) [Dihydrolipoyllysine-residue acetyltransferase] S-acetyldihydrolipoyllysine => Acetyl-CoA + Enzyme N6-(dihydrolipoyl)lysine. Acetyl-CoA + Enzyme N6-(dihydrolipoyl)lysine <=> CoA + [Dihydrolipoyllysine-residue acetyltransferase] S-acetyldihydrolipoyllysine (R02569, EC 2.3.1.12). Catalysed by pyruvate dehydrogenase E2 component (dihydrolipoyllysine-residue acetyltransferase): aceF (F384_00580).
* Alternative to steps 1-3: Pyruvate <=> Acetyl-CoA. Pyruvate + CoA + NAD+ <=> Acetyl-CoA + CO2 + NADH + H+ (R00209, EC 1.2.1.104). Catalysed by pyruvate dehydrogenase E1 component: aceE; dihydrolipoyl dehydrogenase: F384_00585; pyruvate dehydrogenase E2 component (dihydrolipoyllysine-residue acetyltransferase): aceF. Alternatively: 2 Reduced ferredoxin + Acetyl-CoA + CO2 + 2 H+ <=> 2 Oxidized ferredoxin + Pyruvate + CoA (R01196, EC 1.2.7.1). Catalysed by pyruvate-ferredoxin/flavodoxin oxidoreductase: F384_07670. Alternatively: Pyruvate + CoA + Oxidized flavodoxin <=> Acetyl-CoA + CO2 + Reduced flavodoxin (R10866, EC 1.2.8.1). Catalysed by pyruvate-ferredoxin/flavodoxin oxidoreductase: F384_07670.
4) Enzyme N6-(dihydrolipoyl)lysine <=> Enzyme N6-(lipoyl)lysine. Reaction R07618 (F384_00585), as in step 6 of module M00009.

## Glycogen biosynthesis, glucose-1P => glycogen/starch (module M00854, complete in this genome)
1) D-Glucose 1-phosphate <=> UDP-glucose. UTP + D-Glucose 1-phosphate <=> Diphosphate + UDP-glucose (R00289, EC 2.7.7.9). Catalysed by UTP--glucose-1-phosphate uridylyltransferase: F384_08195, F384_10990.
2) UDP-glucose <=> Amylose. Reaction R00292. No gene is listed for this step.
3) From the substrate of step 1: D-Glucose 1-phosphate <=> ADP-glucose. ATP + D-Glucose 1-phosphate <=> Diphosphate + ADP-glucose (R00948, EC 2.7.7.27). Catalysed by glucose-1-phosphate adenylyltransferase: glgC (F384_18645).
4) ADP-glucose <=> Amylose. ADP-glucose + Amylose <=> ADP + Amylose (R02421, EC 2.4.1.21). Catalysed by starch synthase: glgA (F384_18640).
5) Amylose <=> Starch (R02110, EC 2.4.1.18). Catalysed by 1,4-alpha-glucan branching enzyme: F384_18655.

## Lipoic acid biosynthesis, plants and bacteria, octanoyl-ACP => dihydrolipoyl-E2/H (module M00881, complete in this genome)
1) Octanoyl-[acp] <=> [Lipoyl-carrier protein E2]-N6-octanoyl-L-lysine. Octanoyl-[acp] + Lipoyl-carrier protein E2 <=> [Lipoyl-carrier protein E2]-N6-octanoyl-L-lysine + Acyl-carrier protein (R12427, EC 2.3.1.181). Catalysed by lipoyl(octanoyl) transferase: F384_02795.
2) [Lipoyl-carrier protein E2]-N6-octanoyl-L-lysine <=> Enzyme N6-(dihydrolipoyl)lysine. [Lipoyl-carrier protein E2]-N6-octanoyl-L-lysine + [Fe-S] cluster scaffold protein carrying a [4Fe-4S]2+ cluster + 2 S-Adenosyl-L-methionine + 2 Reduced [2Fe-2S] ferredoxin + 8 H+ <=> Enzyme N6-(dihydrolipoyl)lysine + [Fe-S] cluster scaffold protein + 2 Hydrogen sulfide + 4 Fe2+ + 2 L-Methionine + 2 5'-Deoxyadenosine + 2 Oxidized [2Fe-2S] ferredoxin (R12423, EC 2.8.1.8). Catalysed by lipoyl synthase: F384_02785.
3) From the substrate of step 1: Octanoyl-[acp] <=> [Glycine cleavage system H]-N6-octanoyl-L-lysine. Octanoyl-[acp] + Glycine cleavage system H <=> [Glycine cleavage system H]-N6-octanoyl-L-lysine + Acyl-carrier protein (R12428, EC 2.3.1.181). Catalysed by lipoyl(octanoyl) transferase: F384_02795.
4) [Glycine cleavage system H]-N6-octanoyl-L-lysine <=> Dihydrolipoylprotein. [Glycine cleavage system H]-N6-octanoyl-L-lysine + [Fe-S] cluster scaffold protein carrying a [4Fe-4S]2+ cluster + 2 S-Adenosyl-L-methionine + 2 Reduced [2Fe-2S] ferredoxin + 8 H+ <=> Dihydrolipoylprotein + [Fe-S] cluster scaffold protein + 2 Hydrogen sulfide + 4 Fe2+ + 2 L-Methionine + 2 5'-Deoxyadenosine + 2 Oxidized [2Fe-2S] ferredoxin (R12424, EC 2.8.1.8). Catalysed by lipoyl synthase: F384_02785.

## Guanine ribonucleotide degradation, GMP => Urate (module M00959, complete in this genome)
1) GMP <=> Guanosine. GMP + H2O <=> Guanosine + Orthophosphate (R01227, EC 3.1.3.5, 3.1.3.-). Catalysed by 5'-nucleotidase: F384_02965; 5'/3'-nucleotidase: surE; 5'-nucleotidase / UDP-sugar diphosphatase: ushA; GMP/IMP 5'-nucleotidase: F384_18460.
2) Guanosine <=> Guanine. Guanosine + Orthophosphate <=> Guanine + alpha-D-Ribose 1-phosphate (R02147, EC 2.4.2.1). Catalysed by purine-nucleoside phosphorylase: F384_13370; purine-nucleoside phosphorylase: deoD; purine-nucleoside/S-methyl-5'-thioadenosine phosphorylase / adenosine deaminase: F384_14225; purine/pyrimidine-nucleoside phosphorylase: F384_01630.
3) Guanine <=> Xanthine. Guanine + H2O <=> Xanthine + Ammonia (R01676, EC 3.5.4.3). Catalysed by guanine deaminase: F384_12870, F384_13210, F384_15905.
4) Xanthine <=> Urate. Reaction R02103 (F384_12785, F384_15820, F384_12790, F384_15825, F384_12795, F384_15830), as in step 7 of module M00958.

## Thiamine salvage pathway, HMP/HET => TMP (module M00899, complete in this genome)
1) 5-(2-Hydroxyethyl)-4-methylthiazole <=> 4-Methyl-5-(2-phosphooxyethyl)thiazole. ATP + 5-(2-Hydroxyethyl)-4-methylthiazole <=> ADP + 4-Methyl-5-(2-phosphooxyethyl)thiazole (R04448, EC 2.7.1.50). Catalysed by hydroxyethylthiazole kinase: F384_11260.
2) New starting compound: 4-Amino-5-hydroxymethyl-2-methylpyrimidine <=> 4-Amino-2-methyl-5-(phosphooxymethyl)pyrimidine. ATP + 4-Amino-5-hydroxymethyl-2-methylpyrimidine <=> ADP + 4-Amino-2-methyl-5-(phosphooxymethyl)pyrimidine (R03471, EC 2.7.1.49). Catalysed by hydroxymethylpyrimidine/phosphomethylpyrimidine kinase: F384_11255.
3) 4-Amino-2-methyl-5-(phosphooxymethyl)pyrimidine <=> 4-Amino-5-hydroxymethyl-2-methylpyrimidine diphosphate. Reaction R04509 (F384_11255), as in step 7 of module M00127.
4) 4-Amino-5-hydroxymethyl-2-methylpyrimidine diphosphate + 4-Methyl-5-(2-phosphooxyethyl)thiazole <=> Thiamin monophosphate. 4-Amino-5-hydroxymethyl-2-methylpyrimidine diphosphate + 4-Methyl-5-(2-phosphooxyethyl)thiazole <=> Diphosphate + Thiamin monophosphate (R03223, EC 2.5.1.3). Catalysed by thiamine-phosphate pyrophosphorylase: F384_21980.

## UDP-GalNAcA biosynthesis, UDP-GlcNAc => UDP-GalNAcA (module M01036, complete in this genome)
1) UDP-N-acetyl-alpha-D-glucosamine <=> UDP-N-acetyl-2-amino-2-deoxy-D-glucuronate. UDP-N-acetyl-alpha-D-glucosamine + 2 NAD+ + H2O <=> UDP-N-acetyl-2-amino-2-deoxy-D-glucuronate + 2 NADH + 2 H+ (R00421, EC 1.1.1.136). Catalysed by UDP-N-acetyl-D-glucosamine/UDP-N-acetyl-D-galactosamine dehydrogenase: F384_10985.
2) UDP-N-acetyl-2-amino-2-deoxy-D-glucuronate <=> UDP-N-acetyl-D-galactosaminuronic acid (R08706, EC 5.1.3.45). Catalysed by UDP-N-acetylglucosamine/UDP-N-acetyl-alpha-D-glucosaminouronate 4-epimerase: F384_10980.
3) From the substrate of step 1: UDP-N-acetyl-alpha-D-glucosamine <=> UDP-N-acetyl-D-galactosamine (R00418, EC 5.1.3.7). Catalysed by UDP-N-acetylglucosamine/UDP-N-acetyl-alpha-D-glucosaminouronate 4-epimerase: F384_10980.
4) UDP-N-acetyl-D-galactosamine <=> UDP-N-acetyl-D-galactosaminuronic acid. UDP-N-acetyl-D-galactosamine + 2 NAD+ + H2O <=> UDP-N-acetyl-D-galactosaminuronic acid + 2 NADH + 2 H+ (R06894, EC 1.1.1.-). Catalysed by UDP-N-acetyl-D-glucosamine/UDP-N-acetyl-D-galactosamine dehydrogenase: F384_10985.

## dTDP-D-Fuc4NAc biosynthesis, Glc-1P => dTDP-D-Fuc4NAc (module M01025, complete in this genome)
1) D-Glucose 1-phosphate <=> dTDP-glucose. dTTP + D-Glucose 1-phosphate <=> Diphosphate + dTDP-glucose (R02328, EC 2.7.7.24). Catalysed by glucose-1-phosphate thymidylyltransferase: F384_20575.
2) dTDP-glucose <=> dTDP-4-oxo-6-deoxy-D-glucose. dTDP-glucose <=> dTDP-4-oxo-6-deoxy-D-glucose + H2O (R06513, EC 4.2.1.46). Catalysed by dTDP-glucose 4,6-dehydratase: F384_20570.
3) dTDP-4-oxo-6-deoxy-D-glucose <=> dTDP-4-amino-4,6-dideoxy-D-galactose. dTDP-4-amino-4,6-dideoxy-D-galactose + 2-Oxoglutarate <=> dTDP-4-oxo-6-deoxy-D-glucose + L-Glutamate (R04438, EC 2.6.1.59). Catalysed by dTDP-4-amino-4,6-dideoxygalactose transaminase: F384_20585.
4) dTDP-4-amino-4,6-dideoxy-D-galactose <=> dTDP-4-acetamido-4,6-dideoxy-alpha-D-galactose. Acetyl-CoA + dTDP-4-amino-4,6-dideoxy-D-galactose <=> CoA + dTDP-4-acetamido-4,6-dideoxy-alpha-D-galactose (R10142, EC 2.3.1.210). Catalysed by dTDP-4-amino-4,6-dideoxy-D-galactose acyltransferase: F384_20580.

## Serine biosynthesis, glycerate-3P => serine (module M00020, complete in this genome)
1) 3-Phospho-D-glycerate <=> 3-Phosphonooxypyruvate. 3-Phospho-D-glycerate + NAD+ <=> 3-Phosphonooxypyruvate + NADH + H+ (R01513, EC 1.1.1.95). Catalysed by D-3-phosphoglycerate dehydrogenase / 2-oxoglutarate reductase: F384_16040.
2) 3-Phosphonooxypyruvate <=> O-Phospho-L-serine. O-Phospho-L-serine + 2-Oxoglutarate <=> 3-Phosphonooxypyruvate + L-Glutamate (R04173, EC 2.6.1.52). Catalysed by phosphoserine aminotransferase: F384_04355.
3) O-Phospho-L-serine <=> L-Serine. O-Phospho-L-serine + H2O <=> L-Serine + Orthophosphate (R00582, EC 3.1.3.3). Catalysed by phosphoserine phosphatase: serB (F384_16070).

## Phenylalanine biosynthesis, chorismate => phenylpyruvate => phenylalanine (module M00024, complete in this genome)
1) Chorismate <=> Prephenate (R01715, EC 5.4.99.5). Catalysed by chorismate mutase / prephenate dehydratase: pheA (F384_14245); chorismate mutase / prephenate dehydrogenase: tyrA (F384_14250).
2) Prephenate <=> Phenylpyruvate. Prephenate <=> Phenylpyruvate + H2O + CO2 (R01373, EC 4.2.1.51). Catalysed by chorismate mutase / prephenate dehydratase: pheA.
3) Phenylpyruvate <=> L-Phenylalanine. L-Phenylalanine + 2-Oxoglutarate <=> Phenylpyruvate + L-Glutamate (R00694, EC 2.6.1.1, 2.6.1.57, 2.6.1.9). Catalysed by aspartate aminotransferase: F384_04460; histidinol-phosphate aminotransferase: F384_10890; aromatic-amino-acid transaminase: F384_22355.

## Tyrosine biosynthesis, chorismate => HPP => tyrosine (module M00025, complete in this genome)
1) Chorismate <=> Prephenate. Reaction R01715 (pheA, tyrA), as in step 1 of module M00024.
2) Prephenate <=> 3-(4-Hydroxyphenyl)pyruvate. Prephenate + NAD+ <=> 3-(4-Hydroxyphenyl)pyruvate + CO2 + NADH + H+ (R01728, EC 1.3.1.12). Catalysed by chorismate mutase / prephenate dehydrogenase: tyrA.
3) 3-(4-Hydroxyphenyl)pyruvate <=> L-Tyrosine. L-Tyrosine + 2-Oxoglutarate <=> 3-(4-Hydroxyphenyl)pyruvate + L-Glutamate (R00734, EC 2.6.1.1, 2.6.1.57, 2.6.1.9). Catalysed by aspartate aminotransferase: F384_04460; histidinol-phosphate aminotransferase: F384_10890; aromatic-amino-acid transaminase: F384_22355.

## Proline biosynthesis, glutamate => proline (module M00015, complete in this genome)
1) L-Glutamate <=> L-Glutamyl 5-phosphate. ATP + L-Glutamate <=> ADP + L-Glutamyl 5-phosphate (R00239, EC 2.7.2.11). Catalysed by glutamate 5-kinase: F384_01245.
2) L-Glutamyl 5-phosphate <=> L-Glutamate 5-semialdehyde. L-Glutamate 5-semialdehyde + Orthophosphate + NADP+ <=> L-Glutamyl 5-phosphate + NADPH + H+ (R03313, EC 1.2.1.41). Catalysed by glutamate-5-semialdehyde dehydrogenase: F384_01250.
3) L-Glutamate 5-semialdehyde <=> (S)-1-Pyrroline-5-carboxylate. L-Glutamate 5-semialdehyde <=> (S)-1-Pyrroline-5-carboxylate + H2O (R03314). Non-enzymatic.
4) (S)-1-Pyrroline-5-carboxylate <=> L-Proline. L-Proline + NADP+ <=> (S)-1-Pyrroline-5-carboxylate + NADPH + H+ (R01251, EC 1.5.1.2). Catalysed by pyrroline-5-carboxylate reductase: F384_01605.

## Betaine biosynthesis, choline => betaine (module M00555, complete in this genome)
1) Choline <=> Betaine aldehyde. Choline + Acceptor <=> Betaine aldehyde + Reduced acceptor (R01025, EC 1.1.99.1). Catalysed by choline dehydrogenase: F384_02490.
2) Betaine aldehyde <=> Betaine. Betaine aldehyde + NAD+ + H2O <=> Betaine + NADH + 2 H+ (R02565, EC 1.2.1.8). Catalysed by betaine-aldehyde dehydrogenase: F384_02495, F384_09910. Alternatively: Betaine aldehyde + NADP+ + H2O <=> Betaine + NADPH + 2 H+ (R02566, EC 1.2.1.8). Catalysed by betaine-aldehyde dehydrogenase: F384_02495, F384_09910.

## Phosphatidylethanolamine (PE) biosynthesis, PA => PS => PE (module M00093, complete in this genome)
1) Phosphatidate <=> CDP-diacylglycerol. CTP + Phosphatidate <=> Diphosphate + CDP-diacylglycerol (R01799, EC 2.7.7.41). Catalysed by phosphatidate cytidylyltransferase: cdsA (F384_00910).
2) CDP-diacylglycerol <=> Phosphatidylserine. CDP-diacylglycerol + L-Serine <=> CMP + Phosphatidylserine (R01800, EC 2.7.8.8). Catalysed by CDP-diacylglycerol---serine O-phosphatidyltransferase: pssA (F384_14185).
3) Phosphatidylserine <=> Phosphatidylethanolamine. Phosphatidylserine <=> Phosphatidylethanolamine + CO2 (R02055, EC 4.1.1.65). Catalysed by phosphatidylserine decarboxylase: psd (F384_23935).

## Arginine biosynthesis, ornithine => arginine (module M00844, complete in this genome)
1) Carbamoyl phosphate + L-Ornithine <=> L-Citrulline. Carbamoyl phosphate + L-Ornithine <=> Orthophosphate + L-Citrulline (R01398, EC 2.1.3.3). Catalysed by ornithine carbamoyltransferase: F384_24515, F384_24545.
2) L-Citrulline + L-Aspartate <=> N-(L-Arginino)succinate. ATP + L-Citrulline + L-Aspartate <=> AMP + Diphosphate + N-(L-Arginino)succinate (R01954, EC 6.3.4.5). Catalysed by argininosuccinate synthase: F384_17420.
3) N-(L-Arginino)succinate <=> L-Arginine + Fumarate. N-(L-Arginino)succinate <=> Fumarate + L-Arginine (R01086, EC 4.3.2.1). Catalysed by argininosuccinate lyase: F384_21760.

## Sulfoquinovose degradation, sulfoglycolytic Embden-Meyerhof pathway, beta-sulfoquinovose => (S)-DHPS (module M01049, complete in this genome)
1) 6-Sulfo-beta-D-quinovose <=> 6-Deoxy-6-sulfo-D-fructose (R10765, EC 5.3.1.31). Catalysed by sulfoquinovose isomerase: F384_20990.
2) 6-Deoxy-6-sulfo-D-fructose <=> 6-Deoxy-6-sulfo-D-fructose 1-phosphate. ATP + 6-Deoxy-6-sulfo-D-fructose <=> ADP + 6-Deoxy-6-sulfo-D-fructose 1-phosphate (R10970, EC 2.7.1.184). Catalysed by sulfofructose kinase: F384_21005.
3) 6-Deoxy-6-sulfo-D-fructose 1-phosphate <=> (2S)-3-Sulfolactaldehyde. 6-Deoxy-6-sulfo-D-fructose 1-phosphate <=> Glycerone phosphate + (2S)-3-Sulfolactaldehyde (R10760, EC 4.1.2.57). Catalysed by sulfofructosephosphate aldolase: F384_20995.
4) (2S)-3-Sulfolactaldehyde <=> (2S)-2,3-Dihydroxypropane-1-sulfonate. (2S)-2,3-Dihydroxypropane-1-sulfonate + NAD+ <=> (2S)-3-Sulfolactaldehyde + NADH + H+ (R10719, EC 1.1.1.373). Catalysed by 4-hydroxybutyrate dehydrogenase / sulfolactaldehyde 3-reductase: F384_21000.

## GDP-Man biosynthesis, Fru-6P => GDP-Man (module M01000, complete in this genome)
1) D-Fructose 6-phosphate <=> D-Mannose 6-phosphate. D-Mannose 6-phosphate <=> D-Fructose 6-phosphate (R00772, EC 5.3.1.8). Catalysed by mannose-6-phosphate isomerase: F384_06625.
2) D-Mannose 6-phosphate <=> D-Mannose 1-phosphate (R01818, EC 5.4.2.8). Catalysed by phosphomannomutase: F384_11020.
3) D-Mannose 1-phosphate <=> GDP-mannose. GTP + D-Mannose 1-phosphate <=> Diphosphate + GDP-mannose (R00885, EC 2.7.7.13). Catalysed by mannose-1-phosphate guanylyltransferase: cpsB (F384_11025).

## Cysteine biosynthesis, serine => cysteine (module M00021, complete in this genome)
1) L-Serine <=> O-Acetyl-L-serine. L-Serine + Acetyl-CoA <=> O-Acetyl-L-serine + CoA (R00586, EC 2.3.1.30). Catalysed by serine O-acetyltransferase: cysE (F384_19500).
2) O-Acetyl-L-serine + Hydrogen sulfide <=> L-Cysteine. O-Acetyl-L-serine + Hydrogen sulfide <=> L-Cysteine + Acetate (R00897, EC 2.5.1.47). Catalysed by cysteine synthase: F384_01980, F384_13410.

## C10-C20 isoprenoid biosynthesis, bacteria (module M00364, complete in this genome)
1) Dimethylallyl diphosphate + Isopentenyl diphosphate <=> Geranyl diphosphate. Dimethylallyl diphosphate + Isopentenyl diphosphate <=> Diphosphate + Geranyl diphosphate (R01658, EC 2.5.1.1). Catalysed by farnesyl diphosphate synthase: F384_01830.
2) Geranyl diphosphate + Isopentenyl diphosphate <=> trans,trans-Farnesyl diphosphate. Geranyl diphosphate + Isopentenyl diphosphate <=> Diphosphate + trans,trans-Farnesyl diphosphate (R02003, EC 2.5.1.10). Catalysed by farnesyl diphosphate synthase: F384_01830.
3) trans,trans-Farnesyl diphosphate + Isopentenyl diphosphate <=> Geranylgeranyl diphosphate. Reaction R02061. No gene is listed for this step.

## Glutathione biosynthesis, glutamate => glutathione (module M00118, complete in this genome)
1) L-Glutamate <=> gamma-L-Glutamyl-L-cysteine. ATP + L-Glutamate + L-Cysteine <=> ADP + Orthophosphate + gamma-L-Glutamyl-L-cysteine (R00894, EC 6.3.2.2). Catalysed by glutamate---cysteine ligase: F384_14630; glutamate---cysteine ligase / carboxylate-amine ligase: F384_02480.
2) gamma-L-Glutamyl-L-cysteine <=> Glutathione. ATP + gamma-L-Glutamyl-L-cysteine + Glycine <=> ADP + Orthophosphate + Glutathione (R00497, EC 6.3.2.3). Catalysed by glutathione synthase: F384_25885.

## Phosphate acetyltransferase-acetate kinase pathway, acetyl-CoA => acetate (module M00579, complete in this genome)
1) Acetyl-CoA <=> Acetyl phosphate. Acetyl-CoA + Orthophosphate <=> CoA + Acetyl phosphate (R00230, EC 2.3.1.8). Catalysed by phosphotransacetylase: F384_13575; phosphate acetyltransferase: F384_12260.
2) Acetyl phosphate <=> Acetate. ATP + Acetate <=> ADP + Acetyl phosphate (R00315, EC 2.7.2.1). Catalysed by acetate kinase: F384_12255.

## Glycogen degradation, glycogen => glucose-6P (module M00855, complete in this genome)
1) Starch <=> D-Glucose 1-phosphate. Starch + Orthophosphate <=> Amylose + D-Glucose 1-phosphate (R02111, EC 2.4.1.1). Catalysed by glycogen phosphorylase: F384_18545, F384_18635; 4-alpha-glucanotransferase: malQ (F384_18540); glycogen debranching enzyme: F384_18650.
2) D-Glucose 1-phosphate <=> D-Glucose 6-phosphate (R08639, EC 5.4.2.2). Catalysed by phosphoglucomutase: F384_03050.

## Proline degradation, proline => glutamate (module M00970, complete in this genome)
1) L-Proline <=> (S)-1-Pyrroline-5-carboxylate. L-Proline + Quinone <=> (S)-1-Pyrroline-5-carboxylate + Hydroquinone (R01253, EC 1.5.5.2). Catalysed by RHH-type transcriptional regulator, proline utilization regulon repressor / proline dehydrogenase / delta 1-pyrroline-5-carboxylate dehydrogenase: putA (F384_05080).
2) (S)-1-Pyrroline-5-carboxylate <=> L-Glutamate 5-semialdehyde. L-Glutamate 5-semialdehyde <=> (S)-1-Pyrroline-5-carboxylate + H2O (R03314). Non-enzymatic.
3) L-Glutamate 5-semialdehyde <=> L-Glutamate. L-Glutamate 5-semialdehyde + NADP+ + H2O <=> L-Glutamate + NADPH + H+ (R13148, EC 1.2.1.88). Catalysed by RHH-type transcriptional regulator, proline utilization regulon repressor / proline dehydrogenase / delta 1-pyrroline-5-carboxylate dehydrogenase: putA.

## GDP-L-Fuc biosynthesis, GDP-Man => GDP-L-Fuc (module M01016, complete in this genome)
1) GDP-mannose <=> GDP-4-dehydro-6-deoxy-D-mannose. GDP-mannose <=> GDP-4-dehydro-6-deoxy-D-mannose + H2O (R00888, EC 4.2.1.47). Catalysed by GDPmannose 4,6-dehydratase: F384_11045.
2) GDP-4-dehydro-6-deoxy-D-mannose <=> GDP-L-fucose. GDP-L-fucose + NADP+ <=> GDP-4-dehydro-6-deoxy-D-mannose + NADPH + H+ (R05692, EC 1.1.1.271). Catalysed by GDP-L-fucose synthase: F384_11040.

## UDP-ManNAcA biosynthesis, UDP-GlcNAc => UDP-ManNAcA (module M01014, complete in this genome)
1) UDP-N-acetyl-alpha-D-glucosamine <=> UDP-N-acetyl-D-mannosamine (R00420, EC 5.1.3.14). Catalysed by UDP-N-acetylglucosamine 2-epimerase (non-hydrolysing): F384_10945, F384_20560.
2) UDP-N-acetyl-D-mannosamine <=> UDP-N-acetyl-D-mannosaminouronate. UDP-N-acetyl-D-mannosamine + 2 NAD+ + H2O <=> UDP-N-acetyl-D-mannosaminouronate + 2 NADH + 2 H+ (R03317, EC 1.1.1.336). Catalysed by UDP-N-acetyl-D-mannosaminuronic acid dehydrogenase: wecC (F384_20565).

## Cobalamin biosynthesis, anaerobic, uroporphyrinogen III => sirohydrochlorin => cobyrinate a,c-diamide (module M00924, partly present)
1) Uroporphyrinogen III <=> Precorrin 2. Reaction R03194 (cysG, F384_03250, F384_20640), as in step 6 of module M00846.
2) Precorrin 2 <=> Sirohydrochlorin. Reaction R03947 (cysG), as in step 7 of module M00846.
3) Sirohydrochlorin <=> Cobalt-sirohydrochlorin. Sirohydrochlorin + Cobalt ion <=> Cobalt-sirohydrochlorin + 2 H+ (R05807, EC 4.99.1.3). Catalysed by sirohydrochlorin cobaltochelatase: F384_10335.
4) Cobalt-sirohydrochlorin <=> Cobalt-factor III. Cobalt-sirohydrochlorin + S-Adenosyl-L-methionine <=> Cobalt-factor III + S-Adenosyl-L-homocysteine (R05808, EC 2.1.1.151). Catalysed by precorrin-2/cobalt-factor-2 C20-methyltransferase: F384_10330.
5) Cobalt-factor III <=> Cobalt-precorrin 4. S-Adenosyl-L-methionine + Cobalt-factor III + Reduced acceptor <=> S-Adenosyl-L-homocysteine + Cobalt-precorrin 4 + Acceptor (R11580, EC 2.1.1.272). Catalysed by precorrin-3B C17-methyltransferase / cobalt-factor III methyltransferase: cbiH (F384_10345).
6) Cobalt-precorrin 4 <=> Cobalt-precorrin 5A. Cobalt-precorrin 4 + S-Adenosyl-L-methionine <=> Cobalt-precorrin 5A + S-Adenosyl-L-homocysteine (R05810, EC 2.1.1.271). Catalysed by precorrin-4/cobalt-precorrin-4 C11-methyltransferase: cbiF (F384_10355).
7) Cobalt-precorrin 5A <=> Cobalt-precorrin 5B. Cobalt-precorrin 5A + H2O <=> Cobalt-precorrin 5B + Acetaldehyde (R07772, EC 3.7.1.12). Catalysed by cobalt-precorrin 5A hydrolase: F384_10350.
8) Cobalt-precorrin 5B <=> Cobalt-precorrin 6. Cobalt-precorrin 5B + S-Adenosyl-L-methionine <=> Cobalt-precorrin 6 + S-Adenosyl-L-homocysteine (R07773, EC 2.1.1.195). Catalysed by cobalt-precorrin-5B (C1)-methyltransferase: cbiD (F384_10370).
9) Cobalt-precorrin 6 <=> Cobalt-dihydro-precorrin 6. Cobalt-precorrin 6 + NADH + H+ <=> Cobalt-dihydro-precorrin 6 + NAD+ (R05812, EC 1.3.1.106). Catalysed by precorrin-6A/cobalt-precorrin-6A reductase: F384_10340.
10) Cobalt-dihydro-precorrin 6 <=> Cobalt-precorrin 7. Cobalt-dihydro-precorrin 6 + S-Adenosyl-L-methionine <=> Cobalt-precorrin 7 + S-Adenosyl-L-homocysteine + CO2 (R07774, EC 2.1.1.196). Catalysed by cobalt-precorrin-6B (C15)-methyltransferase: F384_10360.
11) Cobalt-precorrin 7 <=> Cobalt-precorrin 8. Cobalt-precorrin 7 + S-Adenosyl-L-methionine <=> Cobalt-precorrin 8 + S-Adenosyl-L-homocysteine (R07775, EC 2.1.1.289). Catalysed by cobalt-precorrin-7 (C5)-methyltransferase: F384_10365.
12) Cobalt-precorrin 8 <=> Cobyrinate (R05814, EC 5.4.99.60). Catalysed by precorrin-8X/cobalt-precorrin-8 methylmutase: cbiC (F384_10375).
13) Cobyrinate <=> Cob(II)yrinate a,c diamide. Cobyrinate + 2 L-Glutamine + 2 ATP + 2 H2O <=> Cob(II)yrinate a,c diamide + 2 L-Glutamate + 2 ADP + 2 Orthophosphate (R05815, EC 6.3.5.11). Catalysed by cobyrinic acid a,c-diamide synthase: F384_10385.

## Reductive citrate cycle (Arnon-Buchanan cycle) (module M00173, partly present)
1) Acetyl-CoA <=> Pyruvate. Reaction R01196 (F384_07670), as in the alternative to steps 1-3 of module M00307. Alternatively: Reaction R10866 (F384_07670), as in the alternative to steps 1-3 of module M00307.
2) Pyruvate <=> Phosphoenolpyruvate. ATP + Pyruvate + H2O <=> AMP + Phosphoenolpyruvate + Orthophosphate (R00199, EC 2.7.9.2). Catalysed by pyruvate, water dikinase: F384_06130.
3) Phosphoenolpyruvate <=> Oxaloacetate. Orthophosphate + Oxaloacetate <=> H2O + Phosphoenolpyruvate + CO2 (R00345, EC 4.1.1.31). Catalysed by phosphoenolpyruvate carboxylase: F384_21740.
4) Oxaloacetate <=> (S)-Malate. Reaction R00342 (F384_17770), as in step 10 of module M00009.
5) (S)-Malate <=> Fumarate. Reaction R01082 (F384_06305, F384_27235, F384_03265, F384_06630, F384_22960, fumC, F384_25960), as in step 9 of module M00009.
6) Fumarate <=> Succinate. Reaction R02164 (sdhA, sdhB, sdhC, sdhD, F384_23920, F384_23915, F384_23910, F384_23905), as in step 8 of module M00009.
7) Succinate <=> Succinyl-CoA. Reaction R00405 (F384_03200, sucC), as in step 7 of module M00009.
8) Succinyl-CoA <=> 2-Oxoglutarate. Reaction R01197. No gene is listed for this step.
9) 2-Oxoglutarate <=> Isocitrate. Reaction R00267 (F384_05630), as in step 3 of module M00009.
10) Isocitrate <=> cis-Aconitate. Reaction R01900 (F384_08015, F384_00600), as in step 2 of module M00009.
11) cis-Aconitate <=> Citrate. Reaction R01325 (F384_08015, F384_00600), as in step 2 of module M00009.
12) Citrate <=> (3S)-Citryl-CoA. Reaction R01322. No gene is listed for this step.
13) (3S)-Citryl-CoA <=> Oxaloacetate + Acetyl-CoA. Reaction R00354. No gene is listed for this step.

## Methylaspartate cycle (module M00740, partly present)
1) Oxaloacetate + Acetyl-CoA <=> Citrate. Reaction R00351 (gltA, F384_01430), as in step 1 of module M00009.
2) Citrate <=> cis-Aconitate. Reaction R01325 (F384_08015, F384_00600), as in step 2 of module M00009.
3) cis-Aconitate <=> Isocitrate. Reaction R01900 (F384_08015, F384_00600), as in step 2 of module M00009.
4) Isocitrate <=> Oxalosuccinate. Reaction R01899 (F384_05630), as in step 3 of module M00009.
5) Oxalosuccinate <=> 2-Oxoglutarate. Reaction R00268 (F384_05630), as in step 3 of module M00009.
6) 2-Oxoglutarate <=> L-Glutamate. L-Glutamate + NADP+ + H2O <=> 2-Oxoglutarate + Ammonia + NADPH + H+ (R00248, EC 1.4.1.13, 1.4.1.4). Catalysed by glutamate dehydrogenase (NADP+): F384_05860; glutamate synthase (NADPH) large chain: gltB (F384_17685); glutamate synthase (NADPH) small chain: F384_17690.
7) L-Glutamate <=> L-threo-3-Methylaspartate. L-threo-3-Methylaspartate <=> L-Glutamate (R00262, EC 5.4.99.1). Catalysed by methylaspartate mutase sigma subunit: F384_03300; methylaspartate mutase epsilon subunit: F384_03290.
8) L-threo-3-Methylaspartate <=> Mesaconate. L-threo-3-Methylaspartate <=> Mesaconate + Ammonia (R03696, EC 4.3.1.2). Catalysed by methylaspartate ammonia-lyase: F384_03285.
9) Mesaconate <=> 2-Methylfumaryl-CoA. Reaction R10904. No gene is listed for this step.
10) 2-Methylfumaryl-CoA <=> L-erythro-3-Methylmalyl-CoA. Reaction R05076. No gene is listed for this step.
11) L-erythro-3-Methylmalyl-CoA <=> Glyoxylate. Reaction R00934. No gene is listed for this step.
12) Glyoxylate + Acetyl-CoA <=> L-Malyl-CoA. Reaction R00473. No gene is listed for this step.
13) L-Malyl-CoA <=> (S)-Malate. Reaction R10612. No gene is listed for this step.
14) (S)-Malate <=> Oxaloacetate. Reaction R00342 (F384_17770), as in step 10 of module M00009.

## Cobalamin biosynthesis, aerobic, uroporphyrinogen III => precorrin 2 => cobyrinate a,c-diamide (module M00925, partly present)
1) Uroporphyrinogen III <=> Precorrin 2. Reaction R03194 (cysG, F384_03250, F384_20640), as in step 6 of module M00846.
2) Precorrin 2 <=> Precorrin 3A. S-Adenosyl-L-methionine + Precorrin 2 <=> S-Adenosyl-L-homocysteine + Precorrin 3A + H+ (R03948, EC 2.1.1.130). Catalysed by precorrin-2/cobalt-factor-2 C20-methyltransferase: F384_10330.
